AGORA2 Clostridioides difficile ATCC 43255: Glycolysis/gluconeogenesis
Organism: Clostridioides difficile ATCC 43255
40 reactions and 77 genes.

- H2O + Salicin 6-phosphate => 2-(Hydroxymethyl)phenol + D-Glucose 6-phosphate in the cytosol. 6-phospho-beta-glucosidase (EC 3.2.1.86), encoded by UAB_RS0216685 or WP_009901797.1 or WP_009903488.1 or UAB_RS0216635 or UAB_RS0215755 or WP_009898062.1 or UAB_RS0216540 or UAB_RS0216715 or UAB_RS0216535 or WP_009903462.1 or WP_009902185.1 or WP_009903447.1 or UAB_RS0205225 or UAB_RS0216450 or WP_009903499.1 or UAB_RS0203060 or WP_009903464.1.
- D-Glucose 6-phosphate <=> beta-D-glucose 6-phosphate in the cytosol. alpha-D-Glucose 6-phosphate ketol-isomerase (EC 5.3.1.9), encoded by UAB_RS0217935 or WP_003435635.1.
- beta-D-glucose 6-phosphate <=> D-Fructose 6-phosphate in the cytosol. beta-D-Glucose 6-phosphate ketol-isomerase (EC 5.3.1.9), encoded by UAB_RS0217935 or WP_003435635.1.
- ATP + D-Fructose 6-phosphate => ADP + D-Fructose 1,6-bisphosphate + H+ in the cytosol. Phosphofructokinase (EC 2.7.1.11), encoded by 499175.4.3008_22.peg.
- D-Fructose 1,6-bisphosphate <=> Dihydroxyacetone phosphate + Glyceraldehyde 3-phosphate in the cytosol. Fructose-Bisphosphate Aldolase (EC 4.1.2.13), encoded by 499175.4.2719_5.peg or 499175.4.3061_5.peg or 499175.4.50_5.peg.
- Dihydroxyacetone phosphate <=> Glyceraldehyde 3-phosphate in the cytosol. Triose-Phosphate Isomerase (EC 5.3.1.1), encoded by 499175.4.2795_45.peg.
- Glyceraldehyde 3-phosphate + H2O + NADP+ => 3-Phospho-D-glycerate + 2 H+ + NADPH in the cytosol. glyceraldehyde-3-phosphate dehydrogenase (NADP+) irreversible, encoded by UAB_RS0203980.
- 3-Phospho-D-glycerate + ATP <=> 3-Phospho-D-glyceroyl phosphate + ADP in the cytosol. Phosphoglycerate Kinase (EC 2.7.2.3), encoded by 499175.4.2796_30.peg.
- 3-Phospho-D-glyceroyl phosphate <=> 2,3-bisphosphonato-D-glycerate(5-) + H+ in the cytosol. Diphosphoglyceromutase (EC 5.4.2.4), encoded by UAB_RS0209055 or UAB_RS0215230.
- Glyceraldehyde 3-phosphate + NAD+ + phosphate <=> 3-Phospho-D-glyceroyl phosphate + H+ + NADH in the cytosol. Glyceraldehyde-3-Phosphate Dehydrogenase (EC 1.2.1.12, 1.2.1.59), encoded by 499175.4.1413_11.peg.
- Glyceraldehyde 3-phosphate + NADP+ + phosphate <=> 3-Phospho-D-glyceroyl phosphate + H+ + NADPH in the cytosol. D-Glyceraldehyde-3-phosphate:NADP+ oxidoreductase(phosphorylating) (EC 1.2.1.13, 1.2.1.59), encoded by 499175.4.215_12.peg.
- D-Glycerate 2-phosphate <=> 3-Phospho-D-glycerate in the cytosol. Phosphoglycerate Mutase (EC 5.4.2.1, 5.4.2.11, 5.4.2.12), no gene assigned.
- D-Fructose 1,6-bisphosphate + H2O => D-Fructose 6-phosphate + phosphate in the cytosol. Fructose-Bisphosphatase (EC 3.1.3.11), encoded by 499175.4.734_9.peg.
- D-Fructose 6-phosphate + Diphosphate => D-Fructose 1,6-bisphosphate + H+ + phosphate in the cytosol. Pyrophosphate--fructose 6-phosphate 1-phosphotransferase, beta subunit (EC 2.7.1.90), encoded by 499175.4.2692_26.peg.
- D-Glucose 6-phosphate <=> D-Fructose 6-phosphate in the cytosol. Glucose-6-Phosphate Isomerase (EC 5.3.1.9), encoded by 499175.4.2944_27.peg.
- beta D-Glucose 1-phosphate <=> beta-D-glucose 6-phosphate in the cytosol. phosphoglucomutase (EC 5.4.2.2), encoded by (WP_009903495.1 or UAB_RS0216705 or UAB_RS0212140 or WP_009903075.1) or (WP_009903495.1 or UAB_RS0212140 or WP_009903075.1 or UAB_RS0216705).
- D-Glucose 1-phosphate <=> D-Glucose 6-phosphate in the cytosol. Phosphoglucomutase (EC 5.4.2.2, 5.4.2.5, 5.4.2.8), encoded by (WP_009897501.1 or WP_009902629.1 or WP_009897940.1) or (UAB_RS0216705 or WP_009903075.1 or UAB_RS0212140 or WP_009903495.1).
- H2O + Salicin 6-phosphate => 2-(Hydroxymethyl)phenol + beta-D-glucose 6-phosphate in the cytosol. Salicin 6 phosphate glucohydrolase (EC 3.2.1.86), encoded by (WP_009903462.1 or UAB_RS0203060 or WP_009903464.1 or UAB_RS0205225 or WP_009903447.1 or WP_009902185.1 or WP_009903499.1 or UAB_RS0216450 or WP_009903488.1 or UAB_RS0216635 or WP_009901797.1 or UAB_RS0216685 or UAB_RS0216535 or UAB_RS0216540 or UAB_RS0216715 or UAB_RS0215755 or WP_009898062.1) or (WP_009901797.1 or UAB_RS0216685 or UAB_RS0216635 or WP_009903488.1 or WP_009898062.1 or UAB_RS0215755 or UAB_RS0216540 or UAB_RS0216715 or UAB_RS0216535 or WP_009903462.1 or WP_009903499.1 or UAB_RS0216450 or WP_009903447.1 or UAB_RS0205225 or WP_009902185.1 or WP_009903464.1 or UAB_RS0203060).
- Arbutin 6-phosphate + H2O => D-Glucose 6-phosphate + Hydroquinone in the cytosol. Arbutin 6-phosphate glucohydrolase (EC 3.2.1.86), encoded by UAB_RS0216540 or UAB_RS0216715 or UAB_RS0216535 or UAB_RS0215755 or WP_009898062.1 or WP_009903488.1 or UAB_RS0216635 or WP_009901797.1 or UAB_RS0216685 or UAB_RS0203060 or WP_009903464.1 or UAB_RS0205225 or WP_009903447.1 or WP_009902185.1 or WP_009903499.1 or UAB_RS0216450 or WP_009903462.1.
- Arbutin 6-phosphate + H2O => beta-D-glucose 6-phosphate + Hydroquinone in the cytosol. Arbutin 6-phosphate glucohydrolase (EC 3.2.1.86), encoded by (WP_009898062.1 or UAB_RS0215755 or UAB_RS0216715 or UAB_RS0216540 or UAB_RS0216535 or UAB_RS0216685 or WP_009901797.1 or UAB_RS0216635 or WP_009903488.1 or UAB_RS0216450 or WP_009903499.1 or WP_009902185.1 or UAB_RS0205225 or WP_009903447.1 or WP_009903464.1 or UAB_RS0203060 or WP_009903462.1) or (UAB_RS0203060 or WP_009903464.1 or WP_009902185.1 or WP_009903447.1 or UAB_RS0205225 or UAB_RS0216450 or WP_009903499.1 or WP_009903462.1 or UAB_RS0216540 or UAB_RS0216715 or UAB_RS0216535 or UAB_RS0215755 or WP_009898062.1 or WP_009903488.1 or UAB_RS0216635 or UAB_RS0216685 or WP_009901797.1).
- alpha-D-Hexose 1-phosphate <=> alpha-D-Hexose 6-phosphate in the cytosol. alpha-D-Hexose 1-phosphate 1,6-phosphomutase, encoded by WP_009903495.1 or WP_009903075.1 or UAB_RS0212140 or UAB_RS0216705.
- Ethanol + NAD+ <=> Acetaldehyde + H+ + NADH in the cytosol. alcohol dehydrogenase (ethanol) (EC 1.1.1.1, 1.1.1.71), encoded by (UAB_RS0215865 or UAB_RS0202955 or UAB_RS0212940 or WP_009901770.1 or UAB_RS0216585 or WP_003440005.1 or WP_009902831.1 or UAB_RS0216065) or (UAB_RS0215865 or UAB_RS0212940 or UAB_RS0202955 or WP_003440005.1 or UAB_RS0216585 or WP_009901770.1 or WP_009902831.1 or UAB_RS0216065).
- Acetaldehyde + H2O + NAD+ => Acetate + 2 H+ + NADH in the cytosol. Aldehyde Dehydrogenase (Acetaldehyde, NAD) (EC 1.2.1.3, 1.2.1.5), encoded by WP_009903082.1 or UAB_RS0212230.
- Acetate + ATP + CoA => Acetyl-CoA + AMP + Diphosphate in the cytosol. Acetyl Coenzyme A Synthetase (EC 6.2.1.1), no gene assigned.
- S-Acetyldihydrolipoamide + CoA <=> Acetyl-CoA + dihydrolipoamide in the cytosol. pyruvate dehydrogenase (dihydrolipoamide) reversible (EC 2.3.1.12), encoded by UAB_RS0200940.
- dihydrolipoamide + NAD+ => H+ + lipoamide + NADH in the cytosol. pyruvate dehydrogenase (dihydrolipoamide dehydrogenase) (EC 1.8.1.4), encoded by UAB_RS0204755 or UAB_RS0200945 or UAB_RS0216080.
- H+ + lipoamide + Pyruvate => S-Acetyldihydrolipoamide + CO2 in the cytosol. pyruvate dehydrogenase (lipoamide) (EC 1.2.4.1), no gene assigned.
- 6-Phospho-beta-D-glucosyl-(1,4)-D-glucose + H2O => D-Glucose 6-phosphate + D-glucose in the cytosol. 6-phospho-beta-glucosidase (EC 3.2.1.86), encoded by (UAB_RS0216635 or WP_009903488.1 or UAB_RS0216685 or WP_009901797.1 or UAB_RS0216540 or UAB_RS0216535 or UAB_RS0216715 or WP_009898062.1 or UAB_RS0215755 or WP_009903462.1 or WP_009903464.1 or UAB_RS0203060 or UAB_RS0216450 or WP_009903499.1 or WP_009902185.1 or WP_009903447.1 or UAB_RS0205225) or (WP_009903462.1 or WP_009902185.1 or WP_009903447.1 or UAB_RS0205225 or UAB_RS0216450 or WP_009903499.1 or UAB_RS0203060 or WP_009903464.1 or UAB_RS0216685 or WP_009901797.1 or WP_009903488.1 or UAB_RS0216635 or UAB_RS0215755 or WP_009898062.1 or UAB_RS0216715 or UAB_RS0216535 or UAB_RS0216540).
- beta D-glucose <=> D-glucose in the cytosol. aldose 1-epimerase (glucose), reversible (EC 5.1.3.3), encoded by WP_009903770.1.
- ATP + D-glucose => ADP + D-Glucose 6-phosphate + H+ in the cytosol. Hexokinase (D-Glucose:ATP) (EC 2.7.1.1, 2.7.1.2), encoded by KNZ77_RS12095.
- D-Glycerate 2-phosphate <=> H2O + Phosphoenolpyruvate in the cytosol. Enolase (EC 4.2.1.11), encoded by 499175.4.2793_3.peg.
- ADP + H+ + Phosphoenolpyruvate => ATP + Pyruvate in the cytosol. Pyruvate Kinase (EC 2.7.1.40), encoded by 499175.4.3007_36.peg.
- L-lactate + NAD+ <=> H+ + NADH + Pyruvate in the cytosol. L-Lactate Dehydrogenase (EC 1.1.1.27), encoded by (UAB_RS0212010 or KNZ77_RS10610) or (KNZ77_RS10610 or UAB_RS0212010).
- ATP + phosphate + Pyruvate => AMP + H+ + Phosphoenolpyruvate + Diphosphate in the cytosol. Pyruvate,phosphate dikinase. (EC 2.7.9.1), encoded by ppdK or WP_009902008.1 or UAB_RS0213295 or WP_009902347.1.
- ATP + H2O + Pyruvate => AMP + 2 H+ + Phosphoenolpyruvate + phosphate in the cytosol. phosphoenolpyruvate synthase (EC 2.7.9.2), encoded by UAB_RS0206945 or UAB_RS0203990.
- ATP + D-Fructose 1-phosphate => ADP + D-Fructose 1,6-bisphosphate + H+ in the cytosol. fructose-1-phosphate kinase (EC 2.7.1.56), encoded by UAB_RS0218560 and (WP_003440256.1 or UAB_RS0212550 or WP_009903774.1 or KNZ77_RS15205).
- ATP + D-Glucose 1-phosphate + H+ => ADP alpha-D-glucoside(2-) + Diphosphate in the cytosol. glucose-1-phosphate adenylyltransferase (EC 2.7.7.27), encoded by (KNZ77_RS04735 or UAB_RS0205530) and UAB_RS0205535.
- ATP + beta D-glucose => ADP + beta-D-glucose 6-phosphate + H+ in the cytosol. ATPD-glucose 6-phosphotransferase (EC 2.7.1.1), encoded by KNZ77_RS12095.
- ATP + D-Tagatose 6-phosphate => ADP + H+ + D-Tagatose 1,6-biphosphate in the cytosol. Phosphofructokinase (EC 2.7.1.11), encoded by (UAB_RS0218560 and (WP_009903774.1 or WP_003440256.1 or UAB_RS0212550 or KNZ77_RS15205)) or (WP_009903478.1 or UAB_RS0218270) or WP_032506766.1.
- D-Glyceraldehyde + H2O + NAD+ <=> D-glycerate + 2 H+ + NADH in the cytosol. D-Glyceraldehyde:NAD+ Oxidoreductase Ec:1.2.1.3, encoded by UAB_RS0212230 or WP_009903082.1.